Generated by homology with MetaCyc database (JunGeng/Microbiota-D3): UDP-N-acetylmuramoyl-pentapeptide biosynthesis III (meso-diaminopimelate containing)
Organism: Roseburia intestinalis
5 reactions and 6 genes.

- ATP + 2 D-alanine -> ADP + D-alanyl-D-alanine + H+ + phosphate in the system. D-alanine-D-alanine ligase;D-alaninemdashD-alanine ligase;D-alanine--D-alanine ligase;D-alanine:D-alanine ligase (EC 6.3.2.4), encoded by WP_006856402.1. Rhea 11224; KEGG R01150.
- phosphoenolpyruvate + UDP-N-acetyl-alpha-D-glucosamine -> phosphate + UDP-N-acetyl-alpha-D-glucosamine-enolpyruvate in the system. UDP-N-acetylglucosamine 1-carboxyvinyltransferase;UDP-N-acetylglucosamine enolpyruvyl transferase (EC 2.5.1.7), encoded by WP_006856289.1. Rhea 18682; KEGG R00660.
- NADPH + H+ + UDP-N-acetyl-alpha-D-glucosamine-enolpyruvate -> NADP+ + UDP-N-acetyl-alpha-D-muramate in the system. UDP-N-acetylenolpyruvylglucosamine reductase;UDP-N-acetylenolpyruvoylglucosamine reductase (EC 1.3.1.98), encoded by WP_006855232.1. Rhea 12250; KEGG R03192.
- ATP + L-alanine + UDP-N-acetyl-alpha-D-muramate -> ADP + UDP-N-acetyl-alpha-D-muramoyl-L-alanine + H+ + phosphate in the system. UDP-N-acetylmuramatemdashL-alanine ligase;UDP-N-acetylmuramate--L-alanine ligase;UDP-N-acetylmuramoyl--L-alanine ligase (EC 6.3.2.8), encoded by WP_006856277.1. Rhea 23373; KEGG R03193.
- ATP + meso-diaminopimelate + UDP-N-acetyl-alpha-D-muramoyl-L-alanyl-D-glutamate -> ADP + H+ + phosphate + UDP-N-acetyl-alpha-D-muramoyl-L-alanyl-gamma-D-glutamyl-meso-2,6-diaminopimelate in the system. UDP-N-acetylmuramoyl-L-alanyl-D-glutamatemdash2,6-diaminopimelate ligase;UDP-N-acetylmuramoyl-L-alanyl-D-glutamate--2,6-diaminopimelate ligase (EC 6.3.2.13), encoded by WP_006857945.1 or WP_006859157.1. Rhea 23677; KEGG R02788.